AGORA2 Helicobacter pylori Hp A 26, a genome-scale metabolic model of Helicobacter pylori Hp A 26: subsystems with one or two reactions
Reactions are grouped by the subsystem they have in other AGORA2 strains.

Ascorbate and aldarate metabolism
1. 2-Dehydro-3-deoxy-L-arabinonate hydro-lyase (2DDPENTHL), EC 4.2.1.43
   2-Dehydro-3-deoxy-L-pentonate -> 2,5-Dioxopentanoate + Water  (cytoplasm)
   Genes: WP_000659809.1 or DV71_RS02840
2. L-Gulono-1,4-lactone lactonohydrolase (LGCN14LACH)
   L-gulono-1,4-lactone + Water <-> L-gulonate + proton  (cytoplasm)
   Genes: WP_000173957.1

Benzoate degradation
1. 4-oxalocrotonate tautomerase (2HMCOXT), EC 5.3.2.6
   2-Hydroxymuconate <-> 4-Oxalocrotonate  (cytoplasm)
   Genes: DV71_RS07435

Butanoate metabolism
1. 2-hydroxyglutarate dehydrogenase (2HYDOGDH), EC 1.1.99.2
   2-Oxoglutarate + proton + Nicotinamide adenine dinucleotide - reduced <-> 2-hydroxyglutarate + Nicotinamide adenine dinucleotide  (cytoplasm)
   Genes: DV71_RS03080 or WP_000285109.1

Zeatin biosynthesis
1. 2-Isopentenyl-diphosphate:ATP delta2-isopentenyltransferase (2IPDPIPT)
   ATP + Dimethylallyl diphosphate + proton <-> Isopentenyladenosine-5-triphosphate + Diphosphate  (cytoplasm)
   Genes: DV71_RS08490 or WP_000636055.1
2. 2-Isopentenyl-diphosphate:ADP delta2-isopentenyltransferase (IPDPIPT)
   ADP + Dimethylallyl diphosphate + proton <-> Isopnetenyladenosine-5-diphosphate + Diphosphate  (cytoplasm)
   Genes: DV71_RS08490 or WP_000636055.1

Carbon fixation pathways in prokaryotes
1. 3-Hydroxypropionyl-CoA hydro-lyase (3HPCOAHL)
   3-hydroxypropanoyl-CoA(4-) <-> Water + acryloyl-CoA(4-)  (cytoplasm)
   Genes: DV71_RS06910 or WP_001124072.1

Aminobenzoate degradation
1. 4 hydroxybenzoate carboxy lyase phenol forming (4HBZCL)
   4-hydroxybenzoate + proton <-> Carbon dioxide + Phenol  (cytoplasm)
   Genes: WP_000226167.1
2. Acylamide aminohydrolase (BZAMAH), EC 3.5.1.4
   Benzamide + Water -> benzoate + Ammonium  (cytoplasm)
   Genes: DV71_RS04055

Plant polysaccharide degradation
1. UDP-apiose:apigenin 7-O-beta-D-glucoside 2-O-beta-D-apiofuranosyltransferase (ABGAFT)
   Apigenin 7-O-beta-D-glucoside + UDP-apiose <-> Apigenin 7-O-[beta-D-apiosyl-(1->2)-beta-D-glucoside] + proton + UDP  (cytoplasm)
   Genes: DV71_RS03990

Steroid metabolism
1. Acetyl-CoA:cortisol O-acetyltransferase (ACCOACORAT)
   Acetyl-CoA + cortisol <-> Coenzyme A + Hydrocortisone acetate  (cytoplasm)
   Genes: WP_000886353.1

Nucleotide salvage pathway
1. Adenine Phosphoribosyltransferase (ADPT), EC 2.4.2.7, 2.4.2.8
   Adenine + 5-Phospho-alpha-D-ribose 1-diphosphate -> AMP + Diphosphate  (cytoplasm)
   Genes: WP_001006111.1 or DV71_RS05120
2. Guanine Phosphoribosyltransferase (GUAPRT), EC 2.4.2.22, 2.4.2.7, 2.4.2.8
   Guanine + 5-Phospho-alpha-D-ribose 1-diphosphate -> GMP + Diphosphate  (cytoplasm)
   Genes: DV71_RS05890

Atrazine degradation
1. biuret amidohydrolase (BUAMDH)
   Biuret + Water <-> Allophanate + Ammonium  (cytoplasm)
   Genes: DV71_RS06180 or WP_001185890.1
2. Biuret amidohydrolase (BURTADH)
   Biuret + Water + proton <-> Carbon dioxide + Ammonium + Urea  (cytoplasm)
   Genes: WP_001185890.1 or DV71_RS06180

Transport, extracellular
1. Benzamide diffusion extracellular to periplasm (BZAMtex)
   Benzamide [extracellular] <-> Benzamide [periplasm]

C5-branched dibasic acid metabolism
1. (3S)-citryl-CoA oxaloacetate-lyase (acetyl-CoA-forming) (CCOAOAAL)
   (3S)-Citryl-CoA <-> Acetyl-CoA + proton + Oxaloacetate  (cytoplasm)
   Genes: WP_000208862.1 or DV71_RS04050

Drug metabolism
1. Cytochrome Cbb3 oxidase (Ubiquinol), periplasmatic (CCOuqpp)
   4 proton [cytoplasm] + 0.5 O2 [cytoplasm] + Ubiquinol-8 [cytoplasm] -> Water [cytoplasm] + 4 proton [periplasm] + Ubiquinone-8 [cytoplasm]

Oxidative phosphorylation
1. Cytochrome c peroxidase (CCP), EC 1.11.1.5
   2 Ferrocytochrome C + Hydrogen peroxide + 2 proton -> 2 Ferricytochrome c + 2 Water  (cytoplasm)
   Genes: WP_001887423.1
2. Inorganic Diphosphatase (PPA), EC 3.6.1.1
   Water + Diphosphate -> proton + 2 hydrogenphosphate  (cytoplasm)
   Genes: DV71_RS05360 or WP_001047002.1

Squalene and cholesterol synthesis
1. Diphosphomevalonate Decarboxylase, Cytosol (DPMVDc)
   (R)-5-Diphosphomevalonate + ATP -> ADP + Carbon dioxide + Isopentenyl diphosphate + hydrogenphosphate  (cytoplasm)
   Genes: WP_001887094.1
2. (2E,6E)-farnesyl-diphosphate diphosphate-lyase(alpha-farnesene-forming) (FDPDPL)
   Farnesyl diphosphate <-> alpha-Farnesene + Diphosphate  (cytoplasm)
   Genes: DV71_RS05575 or WP_001094067.1

tRNA Charging
1. glutamyl-tRNA reductase (GLUTRR), EC 1.2.1.70
   L-Glutamyl-tRNA(Glu) + proton + Nicotinamide adenine dinucleotide phosphate - reduced -> L-Glutamate 1-semialdehyde + Nicotinamide adenine dinucleotide phosphate + tRNA (Glu)  (cytoplasm)
   Genes: DV71_RS03785 or WP_000418344.1
2. Glutamyl-tRNA synthetase (GLUTRS), EC 6.1.1.17
   ATP + L-glutamate + tRNA (Glu) -> AMP + L-Glutamyl-tRNA(Glu) + Diphosphate  (cytoplasm)
   Genes: DV71_RS04800

Glyoxylate and dicarboxylate metabolism
1. Glycolate oxidase (GLYCTO1), EC 1.1.3.15
   glycolate + O2 -> glyoxylate + Hydrogen peroxide  (cytoplasm)
   Genes: DV71_RS04955
2. (S)-2-Hydroxy-acid:oxygen 2-oxidoreductase (HAOR)
   O2 + (S)-2-Hydroxy acid <-> 2-Oxocarboxylate + Hydrogen peroxide  (cytoplasm)
   Genes: DV71_RS04955

Geraniol degradation
1. geranial:NAD+ oxidoreductase (GRNLOR)
   Water + Nicotinamide adenine dinucleotide + trans-Citral <-> Geranic acid + 2 proton + Nicotinamide adenine dinucleotide - reduced  (cytoplasm)
   Genes: WP_000860857.1 or DV71_RS08245

Sphingolipid metabolism
1. Sphingomyelin Phosphodiesterase (HMR_0795), EC 3.1.4.12
   Water + sphingomyelin betaine -> choline phosphate(1-) + N-acylsphingosine + proton  (cytoplasm)
   Genes: DV71_RS03120

Selenoamino acid metabolism
1. Cystathionine Gamma-Lyase (HMR_7137), EC 4.4.1.1
   Water + selenomethionine <-> 2-Oxobutanoate + Methaneselenol + Ammonium  (cytoplasm)
   Genes: 992056.3.138.peg
2. Selanocystathionine Beta-Synthase (SELCYSTS), EC 4.2.1.22
   Selenohomocysteine + L-serine -> Water + Selenocystathionine  (cytoplasm)
   Genes: DV71_RS03135

Histidine metabolism
1. iad[c] amidohydrolase (INHINDH), EC 3.5.1.4
   Water + Indole-3-acetamide -> indole-3-acetate + Ammonium  (cytoplasm)
   Genes: DV71_RS04055
2. Imidazolonepropionase (IZPN), EC 3.5.2.7
   4-Imidazolone-5-propanoate + Water -> N-Formimidoyl-L-glutamate + proton  (cytoplasm)
   Genes: DV71_RS09295 or WP_000604454.1

Taurine and hypotaurine metabolism
1. 3-Sulfoalanine Carboxy-Lyase (LCYSTCBOXL), EC 4.1.1.15, 4.1.1.29
   L-cysteate(1-) + proton -> Carbon dioxide + Taurine  (cytoplasm)
   Genes: WP_001158616.1 or DV71_RS07260
2. L-arginine:taurine amidinotransferase (TAUAT)
   L-arginine + Taurine <-> Ornithine + Taurocyamine  (cytoplasm)
   Genes: DV71_RS09065 or WP_001155079.1

Histone phosphorylation
1. [Protein]-L-serine epimerase (LSERE)
   Protein serine <-> [Protein]-D-serine  (cytoplasm)
   Genes: WP_000690291.1 or DV71_RS05010

Limonene and pinene degradation
1. cis-2-Methyl-5-isopropylhexa-2,5-dienal dehydrogenase (MIPHDDH)
   cis-2-Methyl-5-isopropylhexa-2,5-dienal + Water + Nicotinamide adenine dinucleotide <-> cis-2-Methyl-5-isopropylhexa-2,5-dienoic acid + 2 proton + Nicotinamide adenine dinucleotide - reduced  (cytoplasm)
   Genes: DV71_RS08245 or WP_000860857.1
2. trans-2-Methyl-5-isopropylhexa-2,5-dienal dehydrogenase (TMIPHDH)
   Water + Nicotinamide adenine dinucleotide + trans-2-Methyl-5-isopropylhexa-2,5-dienal <-> 2 proton + Nicotinamide adenine dinucleotide - reduced + trans-2-Methyl-5-isopropylhexa-2,5-dienoic acid  (cytoplasm)
   Genes: WP_000860857.1 or DV71_RS08245

Naphthalene degradation
1. Spore photoproduct lyase (EC 4.1.99.-) (NP2MSUCCS)
   2-Methylnaphthalene + Fumarate -> Naphthyl-2-methyl-succinic acid  (cytoplasm)
   Genes: WP_000603428.1

Cyanoamino acid metabolism
1. (Z)-phenylacetaldehyde-oxime hydro-lyase (PACALDOHL)
   (Z)-Phenylacetaldehyde oxime <-> Benzyl cyanide + Water  (cytoplasm)
   Genes: DV71_RS07515 or WP_000917997.1

Vitamin A metabolism
1. Retinol Dehydrogenase (All-Trans) (RDH1), EC 1.1.1.1, 1.1.1.105
   Nicotinamide adenine dinucleotide + All-trans-Retinol <-> proton + Nicotinamide adenine dinucleotide - reduced + All-trans-Retinal  (cytoplasm)
   Genes: DV71_RS06890
2. Retinol Isomerase (11-Cis) (RETI1), EC 5.2.1.7
   All-trans-Retinol <-> 11-cis-retinol  (cytoplasm)
   Genes: WP_000161019.1

Starch and sucrose metabolism
1. Sucrose:sucrose 1F-beta-D-fructosyltransferase (S1FBFRCTSLT)
   2 Sucrose <-> 1F-beta-D-Fructosylsucrose + D-glucose  (cytoplasm)
   Genes: WP_000559426.1

Isoquinoline alkaloid biosynthesis
1. S-Adenosyl-L-methionine:unsaturated-phospholipid methyltransferase (SALMMT)
   S-Adenosyl-L-methionine + Phospholipid olefinic fatty acid <-> S-Adenosyl-L-homocysteine + proton + Phospholipid methylene fatty acid  (cytoplasm)
   Genes: DV71_RS09005

Others
1. Peptide-methionine thioredoxin-disulfide S-oxidoreductase (TRDOXOX)
   Water + Peptide-L-methionine + Oxidized thioredoxin <-> Peptide-L-methionine (R)-S-oxide + Reduced thioredoxin  (cytoplasm)
   Genes: WP_000866585.1 or DV71_RS03710

Bile acid synthesis
1. Alcohol Dehydrogenase Bile Acid Biosynthesis (r0739)
   Nicotinamide adenine dinucleotide + 5beta-cholestane-3alpha,7alpha,26-triol <-> proton + Nicotinamide adenine dinucleotide - reduced + 3alpha,7alpha-dihydroxy-5beta-cholestan-26-al  (cytoplasm)
   Genes: DV71_RS06890